One subsystem of Path2Models BMID000000140739, a genome-scale metabolic model of Koribacter versatilis (strain Ellin345): 5 reactions and 11 genes.
The model assigns no subsystems; reactions are grouped by the KEGG pathway of their KEGG reaction, so a group may be only a fragment of its pathway. Arrows are two-way because the pipeline did not curate directions.

1. R03898, EC 4.2.1.35
   H2O + citraconate(2-) <-> D-erythro-3-methylmalate(2-)  (intracellular)
   Genes: Acid345_2915 or Acid345_2916

2. (2R,3S)-3-methylmalate:NAD+ oxidoreductase, EC 1.1.1.85, 1.1.1.n5
   NADH(2-) + CO(2) + 2-oxobutanoate <-> D-erythro-3-methylmalate(2-) + NAD(+)  (intracellular)
   Genes: Acid345_2917 or Acid345_2964

3. (R)-2-Methylmalate hydro-lyase, EC 4.2.1.35
   H2O + citraconate(2-) <-> D-citramalate(2-)  (intracellular)
   Genes: Acid345_2915 or Acid345_2916

4. pyruvate:pyruvate acetaldehydetransferase (decarboxylating), EC 2.2.1.6, 4.1.3.18
   H(+) + 2 pyruvate <-> CO(2) + 2-acetyllactate  (intracellular)
   Genes: Acid345_2843 or Acid345_3107 or Acid345_3108 or MetaCyc_GHL8_3132_MONOMER or MetaCyc_GHL8_3131_MONOMER

5. Itaconate:CoA ligase (ADP-forming), EC 6.2.1.5
   CoA + itaconate(2-) + ATP <-> itaconyl-CoA(5-) + ADP + phosphate  (intracellular)
   Genes: Acid345_3874 or Acid345_3875

Genes: Acid345_2915, Acid345_2916, Acid345_2917, Acid345_2964, Acid345_2843, Acid345_3107, Acid345_3108, MetaCyc_GHL8_3132_MONOMER, MetaCyc_GHL8_3131_MONOMER, Acid345_3874, Acid345_3875

Subsystem: C5-Branched dibasic acid metabolism